# Nucleotide metabolism - Rouxiella chamberiensis
KEGG pathway rcb01232
Organism: Rouxiella chamberiensis (Prokaryotes > Bacteria > Enterobacteria > Rouxiella)
Derived from the reference map by orthology, which does not show that the pathway is active here.
Class: Pathway map

## Deoxyribonucleotide biosynthesis, ADP/GDP/CDP/UDP => dATP/dGTP/dCTP/dUTP (module M00053, complete in this genome)
1) ADP => dADP. dADP + Thioredoxin disulfide + H2O <=> Thioredoxin + ADP (R02017, EC 1.17.4.1). Catalysed by ribonucleoside-diphosphate reductase alpha chain: nrdA (O1V66_02255), nrdE (O1V66_13600); ribonucleoside-diphosphate reductase beta chain: nrdB (O1V66_02250), nrdF (O1V66_13605).
2) dADP <=> dATP. ATP + dADP <=> ADP + dATP (R01137, EC 2.7.4.6). Catalysed by nucleoside-diphosphate kinase: ndk (O1V66_00685).
3) New starting compound: GDP => dGDP. dGDP + Thioredoxin disulfide + H2O <=> GDP + Thioredoxin (R02019, EC 1.17.4.1). Catalysed by ribonucleoside-diphosphate reductase alpha chain: nrdA, nrdE; ribonucleoside-diphosphate reductase beta chain: nrdB, nrdF.
4) dGDP <=> dGTP. ATP + dGDP <=> ADP + dGTP (R01857, EC 2.7.4.6). Catalysed by nucleoside-diphosphate kinase: ndk.
5) New starting compound: CDP => dCDP. dCDP + Thioredoxin disulfide + H2O <=> Thioredoxin + CDP (R02024, EC 1.17.4.1). Catalysed by ribonucleoside-diphosphate reductase alpha chain: nrdA, nrdE; ribonucleoside-diphosphate reductase beta chain: nrdB, nrdF.
6) dCDP <=> dCTP. ATP + dCDP <=> ADP + dCTP (R02326, EC 2.7.4.6). Catalysed by nucleoside-diphosphate kinase: ndk.
7) New starting compound: UDP <=> dUDP. dUDP + Thioredoxin disulfide + H2O <=> Thioredoxin + UDP (R02018, EC 1.17.4.1). Catalysed by ribonucleoside-diphosphate reductase alpha chain: nrdA, nrdE; ribonucleoside-diphosphate reductase beta chain: nrdB, nrdF.
8) dUDP <=> dUTP. ATP + dUDP <=> ADP + dUTP (R02331, EC 2.7.4.6). Catalysed by nucleoside-diphosphate kinase: ndk.

## Guanine ribonucleotide biosynthesis, IMP => GDP,GTP (module M00050, complete in this genome)
1) IMP => Xanthosine 5'-phosphate. IMP + NAD+ + H2O <=> Xanthosine 5'-phosphate + NADH + H+ (R01130, EC 1.1.1.205). Catalysed by IMP dehydrogenase: guaB (O1V66_00740).
2) Xanthosine 5'-phosphate => GMP. ATP + Xanthosine 5'-phosphate + Ammonia <=> AMP + Diphosphate + GMP (R01230, EC 6.3.5.2). Catalysed by GMP synthase (glutamine-hydrolysing): guaA (O1V66_00745), O1V66_19830. Alternatively: ATP + Xanthosine 5'-phosphate + L-Glutamine + H2O <=> AMP + Diphosphate + GMP + L-Glutamate (R01231, EC 6.3.5.2). Catalysed by GMP synthase (glutamine-hydrolysing): guaA, O1V66_19830.
3) GMP <=> GDP. ATP + GMP <=> ADP + GDP (R00332, EC 2.7.4.8). Catalysed by guanylate kinase: gmk (O1V66_16955).
4) GDP <=> GTP. ATP + GDP <=> ADP + GTP (R00330, EC 2.7.4.6). Catalysed by nucleoside-diphosphate kinase: ndk.

## Pyrimidine ribonucleotide biosynthesis, UMP => UDP/UTP,CDP/CTP (module M00052, complete in this genome)
1) UMP <=> UDP. ATP + UMP <=> ADP + UDP (R00158, EC 2.7.4.22). Catalysed by uridylate kinase: pyrH (O1V66_21540).
2) UDP <=> UTP. ATP + UDP <=> ADP + UTP (R00156, EC 2.7.4.6). Catalysed by nucleoside-diphosphate kinase: ndk.
3) UTP => CTP. ATP + UTP + Ammonia <=> ADP + Orthophosphate + CTP (R00571, EC 6.3.4.2). Catalysed by CTP synthase: pyrG (O1V66_14025). Alternatively: ATP + UTP + L-Glutamine + H2O <=> ADP + Orthophosphate + CTP + L-Glutamate (R00573, EC 6.3.4.2). Catalysed by CTP synthase: pyrG.
4) CTP <=> CDP. ATP + CDP <=> ADP + CTP (R00570, EC 2.7.4.6). Catalysed by nucleoside-diphosphate kinase: ndk.

## Adenine ribonucleotide degradation, AMP => Urate (module M00958, complete in this genome)
1) AMP => IMP. Reaction R00181. No gene is listed for this step.
2) IMP => Inosine. IMP + H2O <=> Inosine + Orthophosphate (R01126, EC 3.1.3.5, 3.1.3.-). Catalysed by 5'/3'-nucleotidase: surE (O1V66_13930); GMP/IMP 5'-nucleotidase: yrfG (O1V66_18645).
3) From the substrate of step 1: AMP => Adenosine. AMP + H2O <=> Adenosine + Orthophosphate (R00183, EC 3.1.3.5). Catalysed by 5'/3'-nucleotidase: surE.
4) Adenosine => Inosine. Adenosine + H2O <=> Inosine + Ammonia (R01560, EC 3.5.4.4). Catalysed by adenosine deaminase: add (O1V66_06735); purine-nucleoside/S-methyl-5'-thioadenosine phosphorylase / adenosine deaminase: yfiH (O1V66_13750).
5) Inosine <=> Hypoxanthine. Inosine + Orthophosphate <=> Hypoxanthine + alpha-D-Ribose 1-phosphate (R01863, EC 2.4.2.1). Catalysed by purine-nucleoside phosphorylase: deoD (O1V66_14775); purine-nucleoside/S-methyl-5'-thioadenosine phosphorylase / adenosine deaminase: yfiH.
6) Hypoxanthine => Xanthine. Hypoxanthine + NAD+ + H2O <=> Xanthine + NADH + H+ (R01768, EC 1.17.1.4). Catalysed by xanthine dehydrogenase YagR molybdenum-binding subunit: O1V66_05705; xanthine dehydrogenase YagS FAD-binding subunit: O1V66_05710; xanthine dehydrogenase small subunit: xdhA (O1V66_06860); xanthine dehydrogenase large subunit: xdhB (O1V66_06865); xanthine dehydrogenase YagT iron-sulfur-binding subunit: paoA (O1V66_04740), O1V66_05715.
7) Xanthine => Urate. Xanthine + NAD+ + H2O <=> Urate + NADH + H+ (R02103, EC 1.17.1.4). Catalysed by xanthine dehydrogenase YagR molybdenum-binding subunit: O1V66_05705; xanthine dehydrogenase YagS FAD-binding subunit: O1V66_05710; xanthine dehydrogenase small subunit: xdhA; xanthine dehydrogenase large subunit: xdhB; xanthine dehydrogenase YagT iron-sulfur-binding subunit: paoA, O1V66_05715.

## Adenine ribonucleotide biosynthesis, IMP => ADP,ATP (module M00049, complete in this genome)
1) IMP => N6-(1,2-Dicarboxyethyl)-AMP. GTP + IMP + L-Aspartate <=> GDP + Orthophosphate + N6-(1,2-Dicarboxyethyl)-AMP (R01135, EC 6.3.4.4). Catalysed by adenylosuccinate synthase: O1V66_08730, O1V66_19395.
2) N6-(1,2-Dicarboxyethyl)-AMP => AMP. N6-(1,2-Dicarboxyethyl)-AMP <=> Fumarate + AMP (R01083, EC 4.3.2.2). Catalysed by adenylosuccinate lyase: purB (O1V66_10370).
3) AMP <=> ADP. ATP + AMP <=> 2 ADP (R00127, EC 2.7.4.3). Catalysed by adenylate kinase: adk (O1V66_12715).
4) ADP <=> ATP. ATP + NDP <=> ADP + Nucleoside triphosphate (R00331, EC 2.7.4.6). Catalysed by nucleoside-diphosphate kinase: ndk.

## Pyrimidine deoxyribonucleotide biosynthesis, UDP => dTTP (module M00938, partly present)
1) UDP <=> dUDP. Reaction R02018 (nrdA, nrdE, nrdB, nrdF), as in step 7 of module M00053.
2) dUDP <=> dUTP. Reaction R02331 (ndk), as in step 8 of module M00053.
3) dUTP => dUMP. Reaction R02100. No gene is listed for this step.
4) dUMP => dTMP. dUMP + 5,10-Methylenetetrahydrofolate <=> Dihydrofolate + dTMP (R02101, EC 2.1.1.45). Catalysed by thymidylate synthase: thyA (O1V66_21360).
5) dTMP => dTDP. ATP + dTMP <=> ADP + dTDP (R02094, EC 2.7.4.9). Catalysed by dTMP kinase: tmk (O1V66_10475).
6) dTDP <=> dTTP. ATP + dTDP <=> ADP + dTTP (R02093, EC 2.7.4.6). Catalysed by nucleoside-diphosphate kinase: ndk.

## Guanine ribonucleotide degradation, GMP => Urate (module M00959, partly present)
1) GMP => Guanosine. GMP + H2O <=> Guanosine + Orthophosphate (R01227, EC 3.1.3.5, 3.1.3.-). Catalysed by 5'/3'-nucleotidase: surE; GMP/IMP 5'-nucleotidase: yrfG.
2) Guanosine <=> Guanine. Guanosine + Orthophosphate <=> Guanine + alpha-D-Ribose 1-phosphate (R02147, EC 2.4.2.1). Catalysed by purine-nucleoside phosphorylase: deoD; purine-nucleoside/S-methyl-5'-thioadenosine phosphorylase / adenosine deaminase: yfiH.
3) Guanine => Xanthine. Reaction R01676. No gene is listed for this step.
4) Xanthine => Urate. Reaction R02103 (O1V66_05705, O1V66_05710, xdhA, xdhB, paoA, O1V66_05715), as in step 7 of module M00958.

## Further reactions
AMP => Adenine. AMP + H2O <=> Adenine + D-Ribose 5-phosphate (R00182, EC 3.2.2.4). Catalysed by AMP nucleosidase: O1V66_07305.
Adenine <=> AMP. AMP + Diphosphate <=> Adenine + 5-Phospho-alpha-D-ribose 1-diphosphate (R00190, EC 2.4.2.7). Catalysed by adenine phosphoribosyltransferase: apt (O1V66_12765).
Hypoxanthine => IMP. IMP + Diphosphate <=> Hypoxanthine + 5-Phospho-alpha-D-ribose 1-diphosphate (R01132, EC 2.4.2.8). Catalysed by hypoxanthine phosphoribosyltransferase: hpt (O1V66_14205).
GMP => IMP. IMP + Ammonia + NADP+ <=> GMP + NADPH + H+ (R01134, EC 1.7.1.7). Catalysed by GMP reductase: O1V66_14320.
dGTP => Deoxyguanosine. dGTP + H2O <=> Deoxyguanosine + Triphosphate (R01856, EC 3.1.5.1). Catalysed by dGTPase: dgt (O1V66_14065).
dGMP => Deoxyguanosine. dGMP + H2O <=> Deoxyguanosine + Orthophosphate (R01968, EC 3.1.3.5, 3.1.3.89). Catalysed by 5'/3'-nucleotidase: surE; 5'-deoxynucleotidase: yfbR (O1V66_02135).
Deoxyguanosine <=> Guanine. Deoxyguanosine + Orthophosphate <=> Guanine + 2-Deoxy-D-ribose 1-phosphate (R01969, EC 2.4.2.1). Catalysed by purine-nucleoside phosphorylase: deoD.
Guanine => GMP. GMP + Diphosphate <=> Guanine + 5-Phospho-alpha-D-ribose 1-diphosphate (R01229, EC 2.4.2.22, 2.4.2.8). Catalysed by hypoxanthine phosphoribosyltransferase: hpt; xanthine phosphoribosyltransferase: gpt (O1V66_00250).
dGMP <=> dGDP. ATP + dGMP <=> ADP + dGDP (R02090, EC 2.7.4.8). Catalysed by guanylate kinase: gmk.
Cytosine => Uracil. Cytosine + H2O <=> Uracil + Ammonia (R00974, EC 3.5.4.1). Catalysed by cytosine/creatinine deaminase: O1V66_18720.
Uracil => UMP. UMP + Diphosphate <=> Uracil + 5-Phospho-alpha-D-ribose 1-diphosphate (R00966, EC 2.4.2.9). Catalysed by uracil phosphoribosyltransferase: upp (O1V66_00930).
UMP => Uridine. UMP + H2O <=> Uridine + Orthophosphate (R00963, EC 3.1.3.5). Catalysed by 5'/3'-nucleotidase: surE.
Uridine <=> Uracil. Uridine + Orthophosphate <=> Uracil + alpha-D-Ribose 1-phosphate (R01876, EC 2.4.2.3). Catalysed by uridine phosphorylase: udp (O1V66_16060).
CMP => Cytidine. CMP + H2O <=> Cytidine + Orthophosphate (R00511, EC 3.1.3.5). Catalysed by 5'/3'-nucleotidase: surE.
CMP <=> CDP. ATP + CMP <=> ADP + CDP (R00512, EC 2.7.4.25). Catalysed by CMP/dCMP kinase: cmk (O1V66_11205).
Cytidine => Uridine. Cytidine + H2O <=> Uridine + Ammonia (R01878, EC 3.5.4.5). Catalysed by cytidine deaminase: cdd (O1V66_11385).
dCTP => dCMP. dCTP + H2O <=> dCMP + Diphosphate (R01668, EC 3.6.1.65). Catalysed by (d)CTP diphosphatase: O1V66_05810.
dUMP => dUDP. ATP + dUMP <=> ADP + dUDP (R02098, EC 2.7.4.9). Catalysed by dTMP kinase: tmk.
dUMP => Deoxyuridine. dUMP + H2O <=> Deoxyuridine + Orthophosphate (R02102, EC 3.1.3.5, 3.1.3.89). Catalysed by 5'/3'-nucleotidase: surE; 5'-deoxynucleotidase: yfbR.
Deoxyuridine => dUMP. ATP + Deoxyuridine <=> ADP + dUMP (R02099, EC 2.7.1.21). Catalysed by thymidine kinase: O1V66_09435.
dCMP => Deoxycytidine. dCMP + H2O <=> Deoxycytidine + Orthophosphate (R01664, EC 3.1.3.5, 3.1.3.89). Catalysed by 5'/3'-nucleotidase: surE; 5'-deoxynucleotidase: yfbR.
dCMP <=> dCDP. ATP + dCMP <=> ADP + dCDP (R01665, EC 2.7.4.25). Catalysed by CMP/dCMP kinase: cmk.
Deoxycytidine => Deoxyuridine. Deoxycytidine + H2O <=> Deoxyuridine + Ammonia (R02485, EC 3.5.4.5). Catalysed by cytidine deaminase: cdd.
dCTP => dUTP. dCTP + H2O <=> dUTP + Ammonia (R02325, EC 3.5.4.13). Catalysed by dCTP deaminase: dcd (O1V66_05845).
dTMP => Thymidine. dTMP + H2O <=> Thymidine + Orthophosphate (R01569, EC 3.1.3.5, 3.1.3.89). Catalysed by 5'/3'-nucleotidase: surE; 5'-deoxynucleotidase: yfbR.
Thymidine => dTMP. ATP + Thymidine <=> ADP + dTMP (R01567, EC 2.7.1.21). Catalysed by thymidine kinase: O1V66_09435.
dTTP => dTMP. dTTP + H2O <=> dTMP + Diphosphate (R11323, EC 3.6.1.-). Catalysed by nucleoside triphosphate pyrophosphatase: O1V66_15355.
Adenosine <=> Adenine. Adenosine + Orthophosphate <=> Adenine + alpha-D-Ribose 1-phosphate (R01561, EC 2.4.2.1). Catalysed by purine-nucleoside phosphorylase: deoD; purine-nucleoside/S-methyl-5'-thioadenosine phosphorylase / adenosine deaminase: yfiH.
Xanthine => Xanthosine 5'-phosphate. Xanthosine 5'-phosphate + Diphosphate <=> Xanthine + 5-Phospho-alpha-D-ribose 1-diphosphate (R02142, EC 2.4.2.22, 2.4.2.8). Catalysed by hypoxanthine phosphoribosyltransferase: hpt; xanthine phosphoribosyltransferase: gpt.
Xanthosine 5'-phosphate => Xanthosine. Xanthosine 5'-phosphate + H2O <=> Xanthosine + Orthophosphate (R02719, EC 3.1.3.5). Catalysed by 5'/3'-nucleotidase: surE.
Xanthosine <=> Xanthine. Xanthosine + Orthophosphate <=> Xanthine + alpha-D-Ribose 1-phosphate (R02297, EC 2.4.2.1). Catalysed by purine-nucleoside phosphorylase: deoD.
UTP => UMP. UTP + H2O <=> UMP + Diphosphate (R00662, EC 3.6.1.-). Catalysed by nucleoside triphosphate pyrophosphatase: O1V66_15355; UTP pyrophosphatase: O1V66_19840.
CTP => CMP. CTP + H2O <=> CMP + Diphosphate (R00515, EC 3.6.1.65, 3.6.1.-). Catalysed by nucleoside triphosphate pyrophosphatase: O1V66_15355; (d)CTP diphosphatase: O1V66_05810.
dIDP <=> dITP. ATP + dIDP <=> ADP + dITP (R03530, EC 2.7.4.6). Catalysed by nucleoside-diphosphate kinase: ndk.
2'-Deoxyinosine 5'-phosphate => Deoxyinosine. 2'-Deoxyinosine 5'-phosphate + H2O <=> Deoxyinosine + Orthophosphate (R12958, EC 3.1.3.5, 3.1.3.89). Catalysed by 5'/3'-nucleotidase: surE; 5'-deoxynucleotidase: yfbR.
Deoxyinosine <=> Hypoxanthine. Deoxyinosine + Orthophosphate <=> Hypoxanthine + 2-Deoxy-D-ribose 1-phosphate (R02748, EC 2.4.2.1). Catalysed by purine-nucleoside phosphorylase: deoD.
XTP => XDP. XTP + H2O <=> XDP + Orthophosphate (R12589, EC 3.6.1.73). Catalysed by inosine/xanthosine triphosphatase: yjjX (O1V66_14725).
ITP => IDP. ITP + H2O <=> IDP + Orthophosphate (R00719, EC 3.6.1.73). Catalysed by inosine/xanthosine triphosphatase: yjjX.
IDP <=> ITP. ATP + IDP <=> ADP + ITP (R00722, EC 2.7.4.6). Catalysed by nucleoside-diphosphate kinase: ndk.
dAMP <=> dADP. ATP + dAMP <=> ADP + dADP (R01547, EC 2.7.4.3). Catalysed by adenylate kinase: adk.
dAMP => Deoxyadenosine. dAMP + H2O <=> Deoxyadenosine + Orthophosphate (R02088, EC 3.1.3.5, 3.1.3.89). Catalysed by 5'/3'-nucleotidase: surE; 5'-deoxynucleotidase: yfbR.
Deoxyadenosine => Deoxyinosine. Deoxyadenosine + H2O <=> Deoxyinosine + Ammonia (R02556, EC 3.5.4.4). Catalysed by adenosine deaminase: add.
Deoxyadenosine <=> Adenine. Deoxyadenosine + Orthophosphate <=> Adenine + 2-Deoxy-D-ribose 1-phosphate (R02557, EC 2.4.2.1). Catalysed by purine-nucleoside phosphorylase: deoD.

## Modules complete in this genome
Adenine ribonucleotide biosynthesis, IMP => ADP,ATP (M00049)
Guanine ribonucleotide biosynthesis, IMP => GDP,GTP (M00050)
Pyrimidine ribonucleotide biosynthesis, UMP => UDP/UTP,CDP/CTP (M00052)
Deoxyribonucleotide biosynthesis, ADP/GDP/CDP/UDP => dATP/dGTP/dCTP/dUTP (M00053)
Adenine ribonucleotide degradation, AMP => Urate (M00958)
